AGORA2 Acinetobacter baumannii AB TG2026: Terpenoid backbone biosynthesis
Organism: Acinetobacter baumannii AB TG2026
14 reactions and 8 genes.

- Glyceraldehyde 3-phosphate + H+ + Pyruvate => CO2 + 1-deoxy-D-xylulose 5-phosphate in the cytosol. 1-deoxy-D-xylulose 5-phosphate synthase (EC 4.1.3.37), encoded by 1221277.3.68.peg. MetaNetX MNXR55306.
- 1-deoxy-D-xylulose 5-phosphate + H+ + NADPH <=> 2-C-methyl-D-erythritol 4-phosphate + NADP+ in the cytosol. 1-deoxy-D-xylulose reductoisomerase, reversible (EC 1.1.1.267), encoded by B774_RS0116925. MetaNetX MNXR1818.
- 2-C-methyl-D-erythritol 4-phosphate + CTP + H+ => 4-(cytidine 5-diphospho)-2-C-methyl-D-erythritol + Diphosphate in the cytosol. 2-C-methyl-D-erythritol 4-phosphate cytidylyltransferase (EC 2.7.7.60), encoded by B774_RS0105940. MetaNetX MNXR69431.
- 4-(cytidine 5-diphospho)-2-C-methyl-D-erythritol + ATP => 2-phospho-4-(cytidine 5-diphospho)-2-C-methyl-D-erythritol + ADP + H+ in the cytosol. 4-(cytidine 5-diphospho)-2-C-methyl-D-erythritol kinase (EC 2.7.1.148), encoded by B774_RS0108480. MetaNetX MNXR1102.
- 2-phospho-4-(cytidine 5-diphospho)-2-C-methyl-D-erythritol => 2-C-methyl-D-erythritol 2,4-cyclodiphosphate + CMP in the cytosol. 2-C-methyl-D-erythritol 2,4-cyclodiphosphate synthase (EC 4.6.1.12), encoded by B774_RS0107705. MetaNetX MNXR3474.
- 2-C-methyl-D-erythritol 2,4-cyclodiphosphate + NADH => 1-hydroxy-2-methyl-2-(E)-butenyl 4-diphosphate + H2O + NAD+ in the cytosol. 2C-methyl-D-erythritol 2,4 cyclodiphosphate dehydratase (EC 1.17.7.1), encoded by B774_RS0112665. MetaNetX MNXR55700.
- 1-hydroxy-2-methyl-2-(E)-butenyl 4-diphosphate + H+ + NADH => Dimethylallyl diphosphate + H2O + NAD+ in the cytosol. 1-hydroxy-2-methyl-2-(E)-butenyl 4-diphosphate reductase (dmpp) (EC 1.17.1.2), encoded by B774_RS0118050. MetaNetX MNXR68731.
- 1-hydroxy-2-methyl-2-(E)-butenyl 4-diphosphate + H+ + NADPH <=> Dimethylallyl diphosphate + H2O + NADP+ in the cytosol. 4-hydroxy-3-methylbut-2-enyl diphosphate reductase (NADP), reversible (EC 1.17.1.2), encoded by B774_RS0118050. MetaNetX MNXR71767.
- 1-hydroxy-2-methyl-2-(E)-butenyl 4-diphosphate + H+ + NADH => H2O + Isopentenyl diphosphate + NAD+ in the cytosol. 1-hydroxy-2-methyl-2-(E)-butenyl 4-diphosphate reductase (ipdp) (EC 1.17.1.2), encoded by B774_RS0118050. MetaNetX MNXR55660.
- all-trans-Heptaprenyl diphosphate + Isopentenyl diphosphate => all-trans-Octaprenyl diphosphate + Diphosphate in the cytosol. all-trans-Heptaprenyltransferase (EC 2.5.1.90), no gene assigned. MetaNetX MNXR74518.
- all-trans-Hexaprenyl diphosphate + Isopentenyl diphosphate => all-trans-Heptaprenyl diphosphate + Diphosphate in the cytosol. trans-hexaprenyltranstransferase (EC 2.5.1.30), no gene assigned. MetaNetX MNXR69238.
- Farnesyl diphosphate + 3 Isopentenyl diphosphate => all-trans-Hexaprenyl diphosphate + 3 Diphosphate in the cytosol. Hexaprenyl-pyrophosphate-synthase (EC 2.5.1.83), no gene assigned. MetaNetX MNXR57406.
- 1-hydroxy-2-methyl-2-(E)-butenyl 4-diphosphate + H+ + NADPH => H2O + Isopentenyl diphosphate + NADP+ in the cytosol. isopentenyl-diphosphateNAD(P)+ oxidoreductase (EC 1.17.1.2), encoded by B774_RS0118050. MetaNetX MNXR57060.
- 4-hydroxybenzoate + all-trans-Nonaprenyl diphosphate; solanesyl diphosphate <=> Nonaprenyl-4-hydroxybenzoate + Diphosphate in the cytosol. solanesyl-diphosphate:4-hydroxybenzoate nonaprenyltransferase, encoded by B774_RS0119675.